One subsystem of AGORA2 Escherichia coli H730, a genome-scale metabolic model of Escherichia coli H730, version 2.01: 7 reactions and 6 genes.

1. CMP-N-acetylneuraminate:alpha-N-acetylneuraminyl-2,3-beta-D-galactoside alpha-2,8-N-acetylneuraminyltransferase
   CMP-N-acetyl-beta-neuraminate(2-) + alpha-N-acetylneuraminosyl-(2->3)-beta-D-galactosyl-(1->4)-beta-D-glucosylceramide(1-) ⇌ CMP + GD3 + H+  (cytosol)
   Genes: ESSG_RS20190

2. CMP-N-acetylneuraminate:alpha-N-acetylneuraminyl-2,3-beta-D-galactoside alpha-2,8-N-acetylneuraminyltransferase
   alpha-N-Acetylneuraminyl-2,3-beta-D-galactosyl-R + CMP-N-acetyl-beta-neuraminate(2-) ⇌ alpha-N-Acetylneuraminyl-2,8-alpha-N-acetylneuraminyl-2,3-beta-D- galactosyl-R + CMP + H+  (cytosol)
   Genes: ESSG_RS20190

3. Acylneuraminyl hydrolase
   N-acetylneuraminate + GT1b ⇌ GQ1 + H2O  (cytosol)
   Genes: WP_000871504.1

4. Acylneuraminyl hydrolase
   N-acetylneuraminate + D-galactosyl-N-acylsphingosine + H+ ⇌ N-Acetylneuraminyl-Galactosylceramide + H2O  (cytosol)
   Genes: WP_000871504.1

5. beta-L-galactose-1-phosphate phosphohydrolase
   D-galactopyranose 1-phosphate + H2O ⇌ L-Galactose + phosphate  (cytosol)
   Genes: WP_001336489.1

6. D-Galactosyl-N-acetyl-D-galactosaminyl-(N-acetylneuraminyl)-D- galactosyl-D-glucosylceramide galactohydrolase
   ganglioside GM1 + H2O ⇌ N-Acetyl-D-galactosaminyl-1,4-beta-N-acetylneuraminyl-2,3-alpha-D- galactosyl-1,4-beta-D-glucosylceramide + D-Galactose  (cytosol)
   Genes: ESSG_RS20540

7. UDP-alpha-D-galactose:D-galactosyl-(1->4)-beta-D-glucosyl-R 3-beta-galactosyltransferase
   D-Galactosyl-1,4-beta-D-glucosyl-R + UDP-D-galactose(2-) ⇌ D-Galactosyl-1,3-beta-D-galactosyl-1,4-beta-D-glucosyl-R + H+ + UDP  (cytosol)
   Genes: ESSG_RS21360 or WP_000139654.1

Subsystem: N-glycan degradation